A KEGG organism pathway
Organism: Bifidobacterium breve DSM 20213 = JCM 1192 (Prokaryotes > Bacteria > Actinomycetota > Bifidobacterium)
Projected from a reference pathway through KEGG orthologs, so not all of it need apply to this organism.

[Interactions and regulation (reference wiring, genes placed by orthology)]
  BBBR_0465 [luxS] is linked to R-THMF (relation type not given).

[Genes]
  BBBR_0465: S-ribosylhomocysteinase [K07173; EC 4.4.1.21]
  BBBR_1049: anthranilate synthase component [K01657; EC 4.1.3.27]
  BBBR_1697: phospho-2-dehydro-3-deoxyheptonate aldolase [K01626; EC 2.5.1.54]
  BBBR_1698: phospho-2-dehydro-3-deoxyheptonate aldolase [K01626; EC 2.5.1.54]
  BBBR_0280: ABC transporter substrate binding component [K02055]
  BBBR_1464: putative ABC transporter substrate binding component [K02055]
  BBBR_0282: ABC transporter permease component [K02053]
  BBBR_1462: putative ABC transporter permease component [K02053]
  BBBR_0281: ABC transporter permease component [K02054]
  BBBR_1463: putative ABC transporter substrate binding component [K02054]
  BBBR_0283: ABC transporter ATP-binding component [K02052]
  BBBR_1461: putative ABC transporter ATP-binding component [K02052]
  BBBR_1515: branched-chain amino acid ABC transporter substrate binding component [K01999]
  BBBR_1514: branched-chain amino acid ABC transporter permease component [K01997]
  BBBR_1513: branched-chain amino acid ABC transporter permease component [K01998]
  BBBR_1512: branched-chain amino acid ABC transporter ATP-binding component [K01995]
  BBBR_1511: branched-chain amino acid ABC transporter ATP-binding component [K01996]
  BBBR_0426: putative adhesin [K20276]
  BBBR_0354: putative long-chain-fatty acid CoA ligase [K01897; EC 6.2.1.3]
  BBBR_0882: long-chain-fatty-acid-CoA ligase [K01897; EC 6.2.1.3]
  BBBR_1060: putative long-chain-fatty acid CoA ligase [K01897; EC 6.2.1.3]
  BBBR_1488: putative long-chain-fatty-acid-CoA ligase [K01897; EC 6.2.1.3]
  BBBR_0409: putative transcriptional regulator [K10914]
  BBBR_0486: ABC transporter substrate binding component [K15580]
  BBBR_0900: ABC transporter substrate binding component [K15580]
  BBBR_1204: dipeptide ABC transporter substrate binding component [K15580]
  BBBR_1203: dipeptide ABC transporter permease component [K15581]
  BBBR_1202: dipeptide ABC transporter permease component [K15582]
  BBBR_1201: dipeptide ABC transporter ATP-binding component [K10823, K15583]
  BBBR_0140: putative sialic acid ABC transporter substrate binding component [K02035]
  BBBR_0457: peptides ABC transporter substrate binding component [K02035]
  BBBR_0251: ABC transporter substrate binding component [K02035]
  BBBR_0141: putative sialic acid ABC transporter permease component [K02033]
  BBBR_0458: peptides ABC transporter substrate binding component [K02033]
  BBBR_0459: peptides ABC transporter permease component [K02034]
  BBBR_0142: putative sialic acid ABC transporter ATP-binding component [K02031]
  BBBR_0460: peptides ABC transporter ATP-binding component [K02031]
  BBBR_0461: peptides ABC transporter ATP-binding component [K02032]
  BBBR_0143: putative sialic acid ABC transporter ATP-binding component [K02032]
  BBBR_1927: conserved hypothetical protein [K03217]
  BBBR_1731: preprotein translocase subunit SecE [K03073]
  BBBR_0946: preprotein translocase subunit SecG [K03075]
  BBBR_1620: preprotein translocase subunit SecY [K03076]
  BBBR_0965: conserved hypothetical protein [K03210]
  BBBR_1177: preprotein translocase subunit SecA [K03070; EC 7.4.2.8]
  BBBR_0193: signal recognition particle-docking protein [K03110]
  BBBR_0322: signal recognition particle protein [K03106; EC 3.6.5.4]

Name of this pathway: Quorum sensing - Bifidobacterium breve DSM 20213 = JCM 1192
KEGG pathway bbrd02024
Class: Cellular Processes > Cellular community - prokaryotes

Quorum sensing (QS) is a regulatory system that allows bacteria to share information about cell density and adjust gene expression accordingly. All QS bacteria produce and release chemical signal molecules called autoinducers (AIs) that increase in concentration as a function of cell density. The most commonly studied AIs belong to one of the following three categories: acylated homoserine lactones, also referred to as AI-1, used by Gram-negative bacteria; peptide signals, used by Gram-positive bacteria; and AI-2, used by both Gram-negative and Gram-positive bacteria. QS can be divided into at least 4 steps: production of AIs by the bacterial cell; release of AIs, either actively or passively, into the surrounding environment; recognition of AIs by specific receptors; and leading to changes in gene regulation once they exceed a threshold concentration. The processes controlled by QS include virulence, competence, conjugation, antibiotic production, motility, sporulation, and biofilm formation.
